One subsystem of AGORA2 Paenibacillus sp HGH0039, a genome-scale metabolic model of Paenibacillus sp HGH0039, version 2.01: 4 reactions and 7 genes.
Reactions are grouped by the subsystem they have in other AGORA2 strains.

reaction | equation | compartment | EC | gene rule | PMID
Erythrose 4-phosphate dehydrogenase | D-Erythrose 4-phosphate + Water + Nicotinamide adenine dinucleotide ⇌ 4-Phospho-D-erythronate + 2 proton + Nicotinamide adenine dinucleotide - reduced | cytoplasm | 1.2.1.72 | HMPREF1207_RS14510 or HMPREF1207_RS19895 | -
Pyridoxine biosynthesis glutamine amidotransferase | Glyceraldehyde 3-phosphate + L-glutamine + D-ribulose 5-phosphate(2-) → L-glutamate + 3 Water + proton + hydrogenphosphate + Pyridoxal 5-phosphate | cytoplasm | 2.4.2.- | HMPREF1207_RS13505 or HMPREF1207_RS13500 | -
O-Phospho-4-hydroxy-L-threonine:2-oxoglutarate aminotransferase | L-glutamate + 2-Oxo-3-hydroxy-4-phosphobutanoate ⇌ 2-Oxoglutarate + O-Phospho-4-hydroxy-L-threonine | cytoplasm | 2.6.1.52 | HMPREF1207_RS18320 | -
4-Hydroxy-L-threonine synthase | Water + O-Phospho-4-hydroxy-L-threonine → 4-Hydroxy-L-threonine + hydrogenphosphate | cytoplasm | 4.2.3.1 | HMPREF1207_RS06235 or HMPREF1207_RS10005 | -

Subsystem: Vitamin B6 metabolism